. (ModelSEED/MicrobiomeNotebooks): Glycolysis / Gluconeogenesis
Organism: Anaerobutyricum hallii DSM 3353
15 reactions and 29 genes.
The model file names no subsystems; reactions are grouped by the subsystem or pathway that their identifiers have in BiGG, VMH, KEGG or MetaCyc, so a group may be only a fragment of its pathway.

1. ATP:oxaloacetate carboxy-lyase (transphosphorylating;phosphoenolpyruvate-forming), EC 4.1.1.49
   ATP + Oxaloacetate → ADP + CO2 + Phosphoenolpyruvate  (cytosol)
   Genes: MPKEFC_00380

2. ATP:pyruvate 2-O-phosphotransferase, EC 2.7.1.40
   ADP + Phosphoenolpyruvate + H+ → ATP + Pyruvate  (cytosol)
   Genes: MPKEFC_02610 or MPKEFC_12600

3. (S)-Lactate:NAD+ oxidoreductase, EC 1.1.1.27
   NAD + L-Lactate ⇌ NADH + Pyruvate + H+  (cytosol)
   Genes: MPKEFC_01600 or MPKEFC_10900 or MPKEFC_11380 or MPKEFC_12875 or MPKEFC_10900

4. pyruvate:thiamin diphosphate acetaldehydetransferase (decarboxylating), EC 1.2.4.1, 2.2.1.6, 4.1.1.1
   Pyruvate + TPP + H+ → CO2 + 2-Hydroxyethyl-ThPP  (cytosol)
   Genes: MPKEFC_06620 or MPKEFC_11300 or MPKEFC_04005 or MPKEFC_11295

5. pyruvate:ferredoxin 2-oxidoreductase (CoA-acetylating), EC 1.2.7.-, 1.2.7.1
   CoA + Pyruvate + 2 Oxidizedferredoxin → CO2 + Acetyl-CoA + H+ + 2 Reducedferredoxin  (cytosol)
   Genes: MPKEFC_11045 and (MPKEFC_11035 or MPKEFC_11040)

6. 2-phospho-D-glycerate hydro-lyase (phosphoenolpyruvate-forming), EC 4.2.1.11
   2-Phospho-D-glycerate ⇌ H2O + Phosphoenolpyruvate  (cytosol)
   Genes: MPKEFC_06545 or MPKEFC_13330

7. D-Glyceraldehyde-3-phosphate:NAD+ oxidoreductase(phosphorylating), EC 1.2.1.12, 1.2.1.59
   NAD + Phosphate + Glyceraldehyde3-phosphate ⇌ NADH + H+ + 1,3-Bisphospho-D-glycerate  (cytosol)
   Genes: MPKEFC_13270

8. ATP:3-phospho-D-glycerate 1-phosphotransferase, EC 2.7.2.3
   ATP + 3-Phosphoglycerate ⇌ ADP + 1,3-Bisphospho-D-glycerate  (cytosol)
   Genes: MPKEFC_13275

9. D-glyceraldehyde-3-phosphate aldose-ketose-isomerase, EC 5.3.1.1
   Glyceraldehyde3-phosphate ⇌ Glycerone-phosphate  (cytosol)
   Genes: MPKEFC_00225 or MPKEFC_13280

10. 2-Phospho-D-glycerate 2,3-phosphomutase, EC 5.4.2.1, 5.4.2.11, 5.4.2.12
   2-Phospho-D-glycerate ⇌ 3-Phosphoglycerate  (cytosol)
   Genes: MPKEFC_11320 or MPKEFC_11320 or MPKEFC_13285

11. Ethanol:NAD+ oxidoreductase, EC 1.1.1.1, 1.1.1.71
   NAD + Ethanol ⇌ NADH + H+ + Acetaldehyde  (cytosol)
   Genes: MPKEFC_00730 or MPKEFC_01810 or MPKEFC_08700

12. alpha-D-Glucose 1-phosphate 1,6-phosphomutase, EC 5.4.2.2, 5.4.2.5
   D-glucose-6-phosphate → Glucose-1-phosphate  (cytosol)
   Genes: MPKEFC_08380

13. D-glucose 1-epimerase, EC 5.1.3.3
   D-Glucose ⇌ beta-D-Glucose  (cytosol)
   Genes: MPKEFC_02755 or MPKEFC_13925

14. ATP:alpha-D-glucose 6-phosphotransferase, EC 2.7.1.1, 2.7.1.2
   ATP + ALPHA-D-GLUCOSE ⇌ ADP + H+ + 6-O-phosphonato-alpha-D-glucopyranose  (cytosol)
   Genes: MPKEFC_05105

15. phosphoglucose mutase, EC 5.4.2.2
   6-O-phosphonato-alpha-D-glucopyranose → Glucose-1-phosphate  (cytosol)
   Genes: MPKEFC_08380